Model Exported from COBRA Toolbox (emilpaulitz/PCM): MetaCyc:NAD salvage (plants)
Organism: Arabidopsis thaliana
5 reactions and 36 genes.

reaction | equation | compartment | EC | gene rule | PMID
R00103: NAD+ phosphohydrolase | H2O, water + NAD+ -> Adenosine 5-monophosphate + 2 H+, proton + Nicotinamide D-ribonucleotide | chloroplast | 3.6.1.22, 3.6.1.9 | NUDX19 [At5g20070] | -
R01268: nicotinamide amidohydrolase | H2O, water + H+, proton + Nicotinamide -> Ammonia + Nicotinate | chloroplast | 3.5.1.19 | GRMZM2G022192_T01.CDS or GRMZM5G819320_T01.CDS or GRMZM2G022192_T03.CDS or GRMZM5G819320_T02.CDS or GRMZM2G022192_T02.CDS or GRMZM2G443495_T02.CDS or GRMZM2G053466_T07.CDS or GRMZM2G169087_T01.CDS or GRMZM2G117614_T01.CDS or GRMZM2G053466_T08.CDS or GRMZM2G117614_T04.CDS or GRMZM2G111309_T01.CDS or GRMZM2G053466_T04.CDS or GRMZM2G443495_T04.CDS or GRMZM2G443495_T05.CDS or GRMZM2G159542_T02.CDS or GRMZM2G117614_T03.CDS or GRMZM2G443495_T01.CDS or GRMZM2G053466_T03.CDS or GRMZM2G159542_T01.CDS or GRMZM2G053466_T01.CDS or GRMZM2G053466_T02.CDS or GRMZM2G103825_T01.CDS or GRMZM2G023023_T01.CDS or GRMZM2G053466_T06.CDS or GRMZM2G443495_T03.CDS or GRMZM2G117614_T02.CDS or GRMZM2G053466_T05.CDS | -
R01724: 5-phospho-alpha-D-ribose 1-diphosphate:nicotinate ligase (ADP, diphosphate-forming) | H2O, water + Adenosine 5-triphosphate + 5-Phosphoribosyl 1-pyrophosphate + Nicotinate -> Adenosine 5-diphosphate + Orthophosphate + Diphosphate, Pyrophosphate + H+, proton + Nicotinic acid ribonucleotide | chloroplast | 6.3.4.21 | Potri.007G045400 or Potri.005G139800 | -
R03005: ATP:nicotinamide-nucleotide adenylyltransferase | Adenosine 5-triphosphate + H+, proton + Nicotinic acid ribonucleotide -> Diphosphate, Pyrophosphate + Deamino-NAD+ | chloroplast | 2.7.7.1, 2.7.7.18 | Potri.005G032300 or Potri.013G021900 or Potri.T047200 | -
R00257: deamido-NAD+:L-glutamine amido-ligase (AMP-forming) | H2O, water + Adenosine 5-triphosphate + Glutamine + Deamino-NAD+ -> NAD+ + Diphosphate, Pyrophosphate + Adenosine 5-monophosphate + Glutamate + H+, proton | chloroplast | 6.3.5.1 | Potri.003G143700 or Potri.001G087400 | -